One subsystem of Model Exported from COBRA Toolbox (muratakdogan06/Surrogate-guided-MOBO-for-PHB-production), a genome-scale metabolic model of an organism or community that the file does not name: 190 reactions and 258 genes (part 1 of 2).

- H2O [cytosol] + ATP [cytosol] + gly-asp-L_e [extracellular] -> H+ [cytosol] + ADP [cytosol] + Orthophosphate [cytosol] + gly-asp-L [cytosol]. Dipeptide transport via ABC system (gly-asp), encoded by COBRAProtein724 [BMD_1460] and COBRAProtein723 [BMD_1458] and COBRAProtein722 [BMD_1457].
- H2O [cytosol] + ATP [cytosol] + ala-L-asp-L_e [extracellular] -> H+ [cytosol] + ADP [cytosol] + Orthophosphate [cytosol] + ala-L-asp-L [cytosol]. Dipeptide transport via ABC system (ala-asp), encoded by COBRAProtein724 [BMD_1460] and COBRAProtein723 [BMD_1458] and COBRAProtein722 [BMD_1457].
- H2O [cytosol] + ATP [cytosol] + ala-L-Thr-L_e [extracellular] -> H+ [cytosol] + ADP [cytosol] + Orthophosphate [cytosol] + ala-L-Thr-L [cytosol]. Dipeptide transport via ABC system (ala-thr), encoded by COBRAProtein724 [BMD_1460] and COBRAProtein723 [BMD_1458] and COBRAProtein722 [BMD_1457].
- H2O [cytosol] + ATP [cytosol] + gly-pro-L_e [extracellular] -> H+ [cytosol] + ADP [cytosol] + Orthophosphate [cytosol] + gly-pro-L [cytosol]. Dipeptide transport via ABC system (gly-pro), encoded by COBRAProtein724 [BMD_1460] and COBRAProtein723 [BMD_1458] and COBRAProtein722 [BMD_1457].
- H2O [cytosol] + ATP [cytosol] + gly-asn-L_e [extracellular] -> H+ [cytosol] + ADP [cytosol] + Orthophosphate [cytosol] + gly-asn-L [cytosol]. Dipeptide transport via ABC system (gly-asn), encoded by COBRAProtein724 [BMD_1460] and COBRAProtein723 [BMD_1458] and COBRAProtein722 [BMD_1457].
- H2O [cytosol] + ATP [cytosol] + Gly-Met_e [extracellular] -> H+ [cytosol] + ADP [cytosol] + Orthophosphate [cytosol] + Gly-Met [cytosol]. Dipeptide transport via ABC system (gly-met), encoded by COBRAProtein724 [BMD_1460] and COBRAProtein723 [BMD_1458] and COBRAProtein722 [BMD_1457].
- H2O [cytosol] + ATP [cytosol] + met-L-ala-L_e [extracellular] -> H+ [cytosol] + ADP [cytosol] + Orthophosphate [cytosol] + met-L-ala-L [cytosol]. Dipeptide transport via ABC system (met-ala), encoded by COBRAProtein724 [BMD_1460] and COBRAProtein723 [BMD_1458] and COBRAProtein722 [BMD_1457].
- H2O [cytosol] + ATP [cytosol] + Ala-Leu_e [extracellular] -> H+ [cytosol] + ADP [cytosol] + Orthophosphate [cytosol] + Ala-Leu [cytosol]. Dipeptide transport via ABC system (ala-leu), encoded by COBRAProtein724 [BMD_1460] and COBRAProtein723 [BMD_1458] and COBRAProtein722 [BMD_1457].
- H2O [cytosol] + ATP [cytosol] + Gly-Tyr_e [extracellular] -> H+ [cytosol] + ADP [cytosol] + Orthophosphate [cytosol] + Gly-Tyr [cytosol]. Dipeptide transport via ABC system (gly-tyr), encoded by COBRAProtein724 [BMD_1460] and COBRAProtein723 [BMD_1458] and COBRAProtein722 [BMD_1457].
- H2O [cytosol] + ATP [cytosol] + Gly-Cys_e [extracellular] -> H+ [cytosol] + ADP [cytosol] + Orthophosphate [cytosol] + Cys-Gly [cytosol]. Dipeptide transport via ABC system (gly-cys), encoded by COBRAProtein724 [BMD_1460] and COBRAProtein723 [BMD_1458] and COBRAProtein722 [BMD_1457].
- H2O [cytosol] + ATP [cytosol] + gly-glu-L_e [extracellular] -> H+ [cytosol] + ADP [cytosol] + Orthophosphate [cytosol] + gly-glu-L [cytosol]. Dipeptide transport via ABC system (gly-glu), encoded by COBRAProtein724 [BMD_1460] and COBRAProtein723 [BMD_1458] and COBRAProtein722 [BMD_1457].
- H2O [cytosol] + ATP [cytosol] + ala-L-glu-L_e [extracellular] -> H+ [cytosol] + ADP [cytosol] + Orthophosphate [cytosol] + ala-L-glu-L [cytosol]. Dipeptide transport via ABC system (ala-glu), encoded by COBRAProtein724 [BMD_1460] and COBRAProtein723 [BMD_1458] and COBRAProtein722 [BMD_1457].
- H2O [cytosol] + ATP [cytosol] + Gly-Gln_e [extracellular] -> H+ [cytosol] + ADP [cytosol] + Orthophosphate [cytosol] + Gly-Gln [cytosol]. Dipeptide transport via ABC system (gly-gln), encoded by COBRAProtein724 [BMD_1460] and COBRAProtein723 [BMD_1458] and COBRAProtein722 [BMD_1457].
- H2O [cytosol] + ATP [cytosol] + Ala-Gln_e [extracellular] -> H+ [cytosol] + ADP [cytosol] + Orthophosphate [cytosol] + Ala-Gln [cytosol]. Dipeptide transport via ABC system (ala-gln), encoded by COBRAProtein724 [BMD_1460] and COBRAProtein723 [BMD_1458] and COBRAProtein722 [BMD_1457].
- H2O [cytosol] + ATP [cytosol] + Ala-His_e [extracellular] -> H+ [cytosol] + ADP [cytosol] + Orthophosphate [cytosol] + Ala-His [cytosol]. Dipeptide transport via ABC system (ala-his), encoded by COBRAProtein724 [BMD_1460] and COBRAProtein723 [BMD_1458] and COBRAProtein722 [BMD_1457].
- H2O [cytosol] + ATP [cytosol] + L-alanylglycine_e [extracellular] -> H+ [cytosol] + ADP [cytosol] + Orthophosphate [cytosol] + L-alanylglycine [cytosol]. Dipeptide transport via ABC system (ala-gly), encoded by COBRAProtein724 [BMD_1460] and COBRAProtein723 [BMD_1458] and COBRAProtein722 [BMD_1457].
- H2O [cytosol] + ATP [cytosol] + Gly-Phe_e [extracellular] -> H+ [cytosol] + ADP [cytosol] + Orthophosphate [cytosol] + Gly-Phe [cytosol]. Gly-Phe ABC transporters, encoded by COBRAProtein724 [BMD_1460] and COBRAProtein723 [BMD_1458] and COBRAProtein722 [BMD_1457].
- H2O [cytosol] + ATP [cytosol] + Gly-Leu_e [extracellular] -> H+ [cytosol] + ADP [cytosol] + Orthophosphate [cytosol] + Gly-Leu [cytosol]. Gly-Leu ABC transporters, encoded by COBRAProtein724 [BMD_1460] and COBRAProtein723 [BMD_1458] and COBRAProtein722 [BMD_1457].
- H2O [cytosol] + ATP [cytosol] + Taurine_e [extracellular] -> H+ [cytosol] + ADP [cytosol] + Orthophosphate [cytosol] + Taurine [cytosol]. Putative taurine ABC transporter, ATP-binding protein, encoded by COBRAProtein725 [BMD_3322] and COBRAProtein726 [BMD_3323] and COBRAProtein727 [BMD_3324].
- H2O [cytosol] + ATP [cytosol] + Maltose_e [extracellular] -> H+ [cytosol] + ADP [cytosol] + Orthophosphate [cytosol] + Maltose [cytosol]. Maltose-ABC transport, encoded by COBRAProtein728 [BMD_0563] or COBRAProtein729 [BMD_1428] or COBRAProtein730 [BMD_2367].
- H2O [cytosol] + ATP [cytosol] + D-Glucose_e [extracellular] -> H+ [cytosol] + ADP [cytosol] + Orthophosphate [cytosol] + D-Glucose [cytosol]. D-Glucose-ABC transport, encoded by COBRAProtein733 [BMD_0932] and COBRAProtein732 [BMD_0931] and COBRAProtein731 [BMD_0930].
- H2O [cytosol] + ATP [cytosol] + L-Arabinose_e [extracellular] -> H+ [cytosol] + ADP [cytosol] + Orthophosphate [cytosol] + L-Arabinose [cytosol]. L-Arabinose-ABC transport, encoded by COBRAProtein733 [BMD_0932] and COBRAProtein732 [BMD_0931] and COBRAProtein731 [BMD_0930].
- H+_e [extracellular] + L-Arabinose_e [extracellular] <-> H+ [cytosol] + L-Arabinose [cytosol]. L-arabinose transport via proton symport, encoded by COBRAProtein886 [BMD_5222] or COBRAProtein885 [BMD_3529].
- H2O [cytosol] + ATP [cytosol] + Lactose_e [extracellular] -> H+ [cytosol] + ADP [cytosol] + Orthophosphate [cytosol] + Lactose [cytosol]. Lactose-ABC transport, encoded by COBRAProtein733 [BMD_0932] and COBRAProtein732 [BMD_0931] and COBRAProtein731 [BMD_0930].
- H2O [cytosol] + ATP [cytosol] + Sulfate_e [extracellular] -> H+ [cytosol] + ADP [cytosol] + Orthophosphate [cytosol] + Sulfate [cytosol]. Sulfate-ABC transport, encoded by COBRAProtein737 [BMD_2081] and COBRAProtein736 [BMD_2080] and COBRAProtein735 [BMD_2079] and COBRAProtein734 [BMD_2078].
- H2O [cytosol] + ATP [cytosol] + sn-Glycerol3-phosphate_e [extracellular] -> H+ [cytosol] + ADP [cytosol] + Orthophosphate [cytosol] + sn-Glycerol3-phosphate [cytosol]. sn-Glycerol ABC transport, encoded by COBRAProtein738 [BMD_0462] and COBRAProtein739 [BMD_0463] and COBRAProtein740 [BMD_0464] and COBRAProtein741 [BMD_0465].
- H2O [cytosol] + ATP [cytosol] + D-Ribose_e [extracellular] -> H+ [cytosol] + ADP [cytosol] + Orthophosphate [cytosol] + D-Ribose [cytosol]. D-Ribose ABC transport, encoded by (COBRAProtein744 [BMD_0926] or COBRAProtein745 [BMD_1238]) and (COBRAProtein743 [BMD_0925] or COBRAProtein747 [BMD_1240]) and (COBRAProtein742 [BMD_0924] or COBRAProtein746 [BMD_1239]).
- H2O [cytosol] + ATP [cytosol] + Thiosulfate_e [extracellular] -> H+ [cytosol] + ADP [cytosol] + Orthophosphate [cytosol] + Thiosulfate [cytosol]. Thiosulfate-ABC transport, encoded by COBRAProtein737 [BMD_2081] and COBRAProtein736 [BMD_2080] and COBRAProtein735 [BMD_2079] and COBRAProtein734 [BMD_2078].
- H2O [cytosol] + ATP [cytosol] + Glycinebetaine [extracellular] -> H+ [cytosol] + ADP [cytosol] + Orthophosphate [cytosol] + Glycinebetaine [cytosol]. Glycine betaine-ABC transport, encoded by (COBRAProtein749 [BMD_0860] or COBRAProtein751 [BMD_1523]) and (COBRAProtein748 [BMD_0859] or COBRAProtein752 [BMD_1524]) and (COBRAProtein750 [BMD_0861] or COBRAProtein753 [BMD_1525]).
- H2O [cytosol] + ATP [cytosol] + L-Proline_e [extracellular] -> H+ [cytosol] + ADP [cytosol] + Orthophosphate [cytosol] + L-Proline [cytosol]. L-Proline-ABC transport, encoded by (COBRAProtein749 [BMD_0860] or COBRAProtein751 [BMD_1523]) and (COBRAProtein748 [BMD_0859] or COBRAProtein752 [BMD_1524]) and (COBRAProtein750 [BMD_0861] or COBRAProtein753 [BMD_1525]).
- L-Proline_e [extracellular] + Sodium_e [extracellular] <-> L-Proline [cytosol] + Sodium [cytosol]. L-proline transport in via sodium symport, encoded by COBRAProtein951 [BMD_0210] or COBRAProtein952 [BMD_0303] or COBRAProtein953 [BMD_0392] or COBRAProtein954 [BMD_0806] or COBRAProtein955 [BMD_0835] or COBRAProtein858 [BMD_0908] or COBRAProtein956 [BMD_0941] or COBRAProtein957 [BMD_1057] or COBRAProtein958 [BMD_1077] or COBRAProtein959 [BMD_1207] or COBRAProtein960 [BMD_1892] or COBRAProtein961 [BMD_2272] or COBRAProtein962 [BMD_4353] or COBRAProtein963 [BMD_4751] or COBRAProtein964 [BMD_5011] or COBRAProtein965 [BMD_5092] or COBRAProtein966 [BMD_5244].
- H2O [cytosol] + ATP [cytosol] + Choline [extracellular] -> H+ [cytosol] + ADP [cytosol] + Orthophosphate [cytosol] + Choline [cytosol]. Choline-ABC transport, encoded by COBRAProtein754 [BMD_3914] and COBRAProtein755 [BMD_3915].
- H2O [cytosol] + ATP [cytosol] + D-Methionine_e [extracellular] -> H+ [cytosol] + ADP [cytosol] + Orthophosphate [cytosol] + D-Methionine [cytosol]. D-Methionine-ABC transport, encoded by (COBRAProtein765 [BMD_4984] or COBRAProtein760 [BMD_1585] or COBRAProtein757 [BMD_1579]) and (COBRAProtein764 [BMD_4983] or COBRAProtein761 [BMD_1586] or COBRAProtein758 [BMD_1580]) and (COBRAProtein763 [BMD_4982] or COBRAProtein762 [BMD_1588] or COBRAProtein759 [BMD_1584] or COBRAProtein756 [BMD_1578]).
- H2O [cytosol] + ATP [cytosol] + Ferrichrome_e [extracellular] -> H+ [cytosol] + ADP [cytosol] + Orthophosphate [cytosol] + Ferrichrome [cytosol]. Ferrichrome ABC transport, no gene assigned.
- H2O [cytosol] + ATP [cytosol] + Methanesulfonicacid_e [extracellular] -> H+ [cytosol] + ADP [cytosol] + Orthophosphate [cytosol] + Methanesulfonicacid [cytosol]. methanesulfonate transport via ABC system, encoded by COBRAProtein795 [BMD_4702] and COBRAProtein794 [BMD_4701] and COBRAProtein796 [BMD_4703].
- H2O [cytosol] + ATP [cytosol] + butanesulfonate_e [extracellular] -> H+ [cytosol] + ADP [cytosol] + Orthophosphate [cytosol] + butanesulfonate [cytosol]. butanesulfonate transport via ABC system, encoded by COBRAProtein795 [BMD_4702] and COBRAProtein794 [BMD_4701] and COBRAProtein796 [BMD_4703].
- H2O [cytosol] + ATP [cytosol] + hexanesulfonate_e [extracellular] -> H+ [cytosol] + ADP [cytosol] + Orthophosphate [cytosol] + hexanesulfonate [cytosol]. hexanesulfonate transport via ABC system, encoded by COBRAProtein795 [BMD_4702] and COBRAProtein794 [BMD_4701] and COBRAProtein796 [BMD_4703].
- H2O [cytosol] + ATP [cytosol] + ethanesulfonate_e [extracellular] -> H+ [cytosol] + ADP [cytosol] + Orthophosphate [cytosol] + ethanesulfonate [cytosol]. ethanesulfonate transport via ABC system, encoded by COBRAProtein795 [BMD_4702] and COBRAProtein794 [BMD_4701] and COBRAProtein796 [BMD_4703].
- H2O [cytosol] + ATP [cytosol] + Sulfoacetate_e [extracellular] -> H+ [cytosol] + ADP [cytosol] + Orthophosphate [cytosol] + Sulfoacetate [cytosol]. sulfoacetate transport via ABC system, encoded by COBRAProtein795 [BMD_4702] and COBRAProtein794 [BMD_4701] and COBRAProtein796 [BMD_4703].
- H2O [cytosol] + ATP [cytosol] + Spermidine_e [extracellular] -> H+ [cytosol] + ADP [cytosol] + Orthophosphate [cytosol] + Spermidine [cytosol]. Spermidine-ABC transport, encoded by COBRAProtein797 [BMD_0204] and COBRAProtein798 [BMD_0205] and COBRAProtein799 [BMD_0206] and COBRAProtein800 [BMD_0207].
- H2O [cytosol] + ATP [cytosol] + Putrescine_e [extracellular] -> H+ [cytosol] + ADP [cytosol] + Orthophosphate [cytosol] + Putrescine [cytosol]. Putrescine-ABC transport, encoded by COBRAProtein797 [BMD_0204] and COBRAProtein798 [BMD_0205] and COBRAProtein799 [BMD_0206] and COBRAProtein800 [BMD_0207].
- Phosphoenolpyruvate [cytosol] + N-Acetylmuramate_e [extracellular] -> Pyruvate [cytosol] + N-Acetylmuramicacid6-phosphate [cytosol]. Protein-N(pai)-phosphohistidine:sugar N(pai)-phosphotransferase (EC 2.7.1.192), encoded by COBRAProtein246 [BMD_4004].
- H+_e [extracellular] + Pyruvate [extracellular] <-> Pyruvate [cytosol] + H+ [cytosol]. pyruvate reversible transport via proton symport, no gene assigned.
- Phosphoenolpyruvate [cytosol] + Mannitol_e [extracellular] -> Pyruvate [cytosol] + D-Mannitol1-phosphate [cytosol]. PTS system, mannitol-specific IIC component (EC 2.7.1.197), encoded by COBRAProtein815 [BMD_0196].
- Phosphoenolpyruvate [cytosol] + N-Acetyl-D-glucosamine_e [extracellular] -> Pyruvate [cytosol] + N-Acetyl-D-glucosamine6-phosphate [cytosol]. PTS system, N-acetylglucosamine-specific IIC component (EC 2.7.1.193), encoded by COBRAProtein816 [BMD_1161].
- Phosphoenolpyruvate [cytosol] + alpha,alpha-Trehalose_e [extracellular] -> Pyruvate [cytosol] + Trehalose6-phosphate [cytosol]. PTS system, trehalose-specific IIC component (EC 2.7.1.201), encoded by COBRAProtein246 [BMD_4004] and COBRAProtein817 [BMD_0957].
- Phosphoenolpyruvate [cytosol] + Lactose_e [extracellular] -> Pyruvate [cytosol] + Lactose6-phosphate [cytosol]. Protein-N(pai)-phosphohistidine:sugar N(pai)-phosphotransferase (EC 2.7.1.207), no gene assigned.
- CO2_e [extracellular] <-> CO2 [cytosol]. CO2 transport via diffusion, no gene assigned.
- H2O [cytosol] <-> H2O_e [extracellular]. H2O transport via diffusion, no gene assigned.
- O2_e [extracellular] <-> O2 [cytosol]. O2 transport via diffusion, no gene assigned.
- Urea_e [extracellular] <-> Urea [cytosol]. Urea transport via facilitate diffusion, no gene assigned.
- Ammonia [extracellular] <-> Ammonia [cytosol]. Ammonia transport via diffusion, encoded by COBRAProtein818 [BMD_2615] or COBRAProtein819 [BMD_2944].
- Magnesium_e [extracellular] <-> Magnesium [cytosol]. magnesium transport in/out via permease (no H+), encoded by COBRAProtein825 [BMD_3490] or COBRAProtein824 [BMD_1152] or COBRAProtein826 [BMD_3601] or COBRAProtein823 [BMD_0339].
- Fe2+_e [extracellular] <-> Fe2+ [cytosol]. FE2+ transport, encoded by COBRAProtein828 [BMD_3536] or COBRAProtein829 [BMD_3537] or COBRAProtein827 [BMD_0896].
- arsenite [extracellular] <-> arsenite [cytosol]. transport arsenite, encoded by COBRAProtein843 [BMD_1906] or COBRAProtein842 [BMD_1871] or COBRAProtein841 [BMD_1071].
- nitrogen [extracellular] <-> nitrogen [cytosol]. transport nitrogen, no gene assigned.
- H+ [cytosol] + Diphosphate [cytosol] <-> H+_e [extracellular] + Diphosphate_e [extracellular]. phosphate ABC transporter permease protein, encoded by COBRAProtein847 [BMD_4695].
- H+_e [extracellular] + chromate [cytosol] -> H+ [cytosol] + chromate_e [extracellular]. chromate transport out via proton antiport, encoded by COBRAProtein821 [BMD_3033] or COBRAProtein820 [BMD_3032].
- H+_e [extracellular] + Zinc [cytosol] + Potassium_e [extracellular] -> H+ [cytosol] + Zinc_e [extracellular] + Potassium [cytosol]. Cadmium, cobalt and zinc/H(+)-K(+) antiporter, encoded by COBRAProtein822 [BMD_0378].
- H+_e [extracellular] + Potassium [cytosol] -> H+ [cytosol] + Potassium_e [extracellular]. potassium transport out via proton antiport, encoded by COBRAProtein835 [BMD_5213] or COBRAProtein833 [BMD_0734] or COBRAProtein834 [BMD_4704].
- H+_e [extracellular] + Co2+ [cytosol] + Potassium_e [extracellular] -> H+ [cytosol] + Co2+_e [extracellular] + Potassium [cytosol]. Cadmium, cobalt and zinc/H(+)-K(+) antiporter, encoded by COBRAProtein822 [BMD_0378].
- H2O [cytosol] + ATP [cytosol] + Co2+_e [extracellular] -> H+ [cytosol] + ADP [cytosol] + Orthophosphate [cytosol] + Co2+ [cytosol]. Cobalt -ABC transport, encoded by COBRAProtein806 [BMD_0162] and COBRAProtein807 [BMD_0163] and COBRAProtein808 [BMD_0164].
- Co2+_e [extracellular] <-> Co2+ [cytosol]. cobalt transport in/out via permease (no H+), encoded by COBRAProtein825 [BMD_3490] or COBRAProtein824 [BMD_1152] or COBRAProtein826 [BMD_3601] or COBRAProtein823 [BMD_0339].
- Potassium_e [extracellular] <-> Potassium [cytosol]. Potassium uptake, encoded by COBRAProtein837 [BMD_4921] or COBRAProtein836 [BMD_0415].
- H+_e [extracellular] + Potassium_e [extracellular] <-> H+ [cytosol] + Potassium [cytosol]. potassium ion uptake (ktr), encoded by COBRAProtein838 [BMD_1217] or COBRAProtein840 [BMD_3894] or COBRAProtein839 [BMD_3602].
- H+_e [extracellular] + Potassium_e [extracellular] + Cadmium [cytosol] -> H+ [cytosol] + Potassium [cytosol] + Cadmium_e [extracellular]. Cadmium, cobalt and zinc/H(+)-K(+) antiporter, encoded by COBRAProtein822 [BMD_0378].
- H2O [cytosol] + ATP [cytosol] + Zinc_e [extracellular] -> H+ [cytosol] + ADP [cytosol] + Orthophosphate [cytosol] + Zinc [cytosol]. Zinc-ABC transport, encoded by COBRAProtein766 [BMD_4517] and COBRAProtein110 [BMD_4718] and COBRAProtein767 [BMD_4862].
- Zinc_e [extracellular] -> Zinc [cytosol]. Zinc transport, encoded by COBRAProtein802 [BMD_1243] or COBRAProtein803 [BMD_1559] or COBRAProtein804 [BMD_1738] or COBRAProtein805 [BMD_2034].
- H+_e [extracellular] + Calcium [cytosol] <-> H+ [cytosol] + Calcium_e [extracellular]. calcium transport in/out via proton antiporter, encoded by COBRAProtein831 [BMD_1652] or COBRAProtein830 [BMD_0383].
- H2O [cytosol] + ATP [cytosol] + Calcium_e [extracellular] -> H+ [cytosol] + ADP [cytosol] + Orthophosphate [cytosol] + Calcium [cytosol]. Calcium -ABC transport (EC 3.6.3.8), encoded by COBRAProtein801 [BMD_4234].
- H+ [cytosol] + Sodium_e [extracellular] <-> H+_e [extracellular] + Sodium [cytosol]. Proton sodium antiport, encoded by COBRAProtein832 [BMD_2180] or COBRAProtein832 [BMD_2180].
- H+_e [extracellular] + manganese [extracellular] -> H+ [cytosol] + manganese [cytosol]. manganese transport in via proton symport, encoded by COBRAProtein846 [BMD_2511] or COBRAProtein845 [BMD_2468] or COBRAProtein844 [BMD_0963].
- H+ [cytosol] + Orthophosphate [cytosol] <-> H+_e [extracellular] + Orthophosphate_e [extracellular]. phosphate transporter, encoded by COBRAProtein847 [BMD_4695].
- H+_e [extracellular] + Nitrite_e [extracellular] -> H+ [cytosol] + Nitrite [cytosol]. nitrite transporter, encoded by COBRAProtein852 [BMD_1143] or COBRAProtein853 [BMD_2450].
- H+_e [extracellular] + Nitrate_e [extracellular] -> H+ [cytosol] + Nitrate [cytosol]. nitrate transport in via proton symport, encoded by COBRAProtein854 [BMD_0780].
- H+_e [extracellular] + Formate_e [extracellular] <-> H+ [cytosol] + Formate [cytosol]. formate transporter, encoded by COBRAProtein853 [BMD_2450] or COBRAProtein852 [BMD_1143].
- H+_e [extracellular] + L-Lactate_e [extracellular] -> H+ [cytosol] + L-Lactate [cytosol]. L-lactate permease, encoded by COBRAProtein855 [BMD_0523] or COBRAProtein856 [BMD_2894].
- L-Lactate [cytosol] + 2 H+_e [extracellular] + Sodium [cytosol] + (S)-Malate_e [extracellular] <-> 2 H+ [cytosol] + (S)-Malate [cytosol] + Sodium_e [extracellular] + L-Lactate_e [extracellular]. malate-H+/Na+-lactate antiporter, encoded by COBRAProtein907 [BMD_2004].
- H2O [cytosol] + ATP [cytosol] + Sodium_e [extracellular] -> H+ [cytosol] + ADP [cytosol] + Orthophosphate [cytosol] + Sodium [cytosol]. sodium ABC transport system, encoded by (COBRAProtein793 [BMD_1197] and COBRAProtein792 [BMD_1196]) or (COBRAProtein790 [BMD_0578] and COBRAProtein791 [BMD_0579]).
- Sodium_e [extracellular] + (S)-Malate_e [extracellular] -> (S)-Malate [cytosol] + Sodium [cytosol]. Na+/malate symporter, encoded by COBRAProtein909 [BMD_2015].
- Sodium_e [extracellular] + L-Alanine_e [extracellular] <-> L-Alanine [cytosol] + Sodium [cytosol]. Sodium-alanine symporter, encoded by COBRAProtein915 [BMD_0335] or COBRAProtein916 [BMD_0805] or COBRAProtein917 [BMD_3967].
- Sodium_e [extracellular] + L-Glutamate_e [extracellular] <-> L-Glutamate [cytosol] + Sodium [cytosol]. Proton/sodium-glutamate symport protein, no gene assigned.
- Sodium_e [extracellular] + L-Glutamine_e [extracellular] <-> L-Glutamine [cytosol] + Sodium [cytosol]. sodium/glutamine symporter, encoded by COBRAProtein917 [BMD_3967] or COBRAProtein916 [BMD_0805].
- Sodium_e [extracellular] + Malonate_e [extracellular] <-> Sodium [cytosol] + Malonate [cytosol]. transport of malonate, encoded by COBRAProtein995 [BMD_0717] and COBRAProtein994 [BMD_0716].
- H+_e [extracellular] + Acetoacetate_e [extracellular] <-> H+ [cytosol] + Acetoacetate [cytosol]. acetoacetate transport via proton symport, encoded by COBRAProtein857 [BMD_2833].
- H+_e [extracellular] + Butanoicacid_e [extracellular] <-> H+ [cytosol] + Butanoicacid [cytosol]. butanoate transport in via proton symport, encoded by COBRAProtein857 [BMD_2833].
- H+_e [extracellular] + Acetate [extracellular] <-> H+ [cytosol] + Acetate [cytosol]. acetate transport in/out via proton symport, encoded by COBRAProtein858 [BMD_0908].
- H+_e [extracellular] + D-Glucose_e [extracellular] -> H+ [cytosol] + D-Glucose [cytosol]. glucose:H(+) symporter, encoded by COBRAProtein874 [BMD_1145] or COBRAProtein872 [BMD_0837] or COBRAProtein873 [BMD_1053].
- H+_e [extracellular] + D-Galactose_e [extracellular] <-> H+ [cytosol] + D-Galactose [cytosol]. D-galactose transport in via proton symport, encoded by COBRAProtein318 [BMD_1858].

Subsystem: Transporting system